# Vitamin B6 metabolism - Ensifer adhaerens Casida A
KEGG pathway eah00750
Organism: Ensifer adhaerens Casida A (Prokaryotes > Bacteria > Alphaproteobacteria > Ensifer)
The steps and any description are KEGG's general ones. This genome's genes are matched to them by orthology.
Class: Metabolism > Metabolism of cofactors and vitamins

## Pyridoxal phosphate biosynthesis, erythrose-4P => pyridoxal-P (module M00124, partly present)
1) D-Erythrose 4-phosphate <=> 4-Phospho-D-erythronate. Reaction R01825. No gene is listed for this step.
2) 4-Phospho-D-erythronate <=> 2-Oxo-3-hydroxy-4-phosphobutanoate. Reaction R04210. No gene is listed for this step.
3) 2-Oxo-3-hydroxy-4-phosphobutanoate <=> O-Phospho-4-hydroxy-L-threonine. O-Phospho-4-hydroxy-L-threonine + 2-Oxoglutarate <=> 2-Oxo-3-hydroxy-4-phosphobutanoate + L-Glutamate (R05085, EC 2.6.1.52). Catalysed by phosphoserine aminotransferase: FA04_14480.
4) O-Phospho-4-hydroxy-L-threonine => 2-Amino-3-oxo-4-phosphonooxybutyrate. O-Phospho-4-hydroxy-L-threonine + NAD+ <=> 2-Amino-3-oxo-4-phosphonooxybutyrate + NADH + H+ (R05681, EC 1.1.1.262). Catalysed by 4-hydroxythreonine-4-phosphate dehydrogenase: FA04_04365, FA04_25370.
5) 2-Amino-3-oxo-4-phosphonooxybutyrate => 3-Amino-2-oxopropyl phosphate. 2-Amino-3-oxo-4-phosphonooxybutyrate <=> 3-Amino-2-oxopropyl phosphate + CO2 (R07406, EC 1.1.1.262). Catalysed by 4-hydroxythreonine-4-phosphate dehydrogenase: FA04_04365, FA04_25370.
6) 3-Amino-2-oxopropyl phosphate => Pyridoxine phosphate. 3-Amino-2-oxopropyl phosphate + 1-Deoxy-D-xylulose 5-phosphate <=> Pyridoxine phosphate + Orthophosphate + 2 H2O (R05838, EC 2.6.99.2). Catalysed by pyridoxine 5-phosphate synthase: FA04_10370.
7) Pyridoxine phosphate => Pyridoxal phosphate. Pyridoxine phosphate + Oxygen <=> Hydrogen peroxide + Pyridoxal phosphate (R00278, EC 1.4.3.5). Catalysed by pyridoxamine 5'-phosphate oxidase: FA04_02635.

## Further reactions
  O-Phospho-4-hydroxy-L-threonine => 4-Hydroxy-L-threonine. O-Phospho-4-hydroxy-L-threonine + H2O <=> 4-Hydroxy-L-threonine + Orthophosphate (R05086, EC 4.2.3.1). Catalysed by threonine synthase: FA04_02775.
  Pyridoxal => Pyridoxal phosphate. ATP + Pyridoxal <=> ADP + Pyridoxal phosphate (R00174, EC 2.7.1.35). Catalysed by pyridoxine kinase: FA04_17595.
  Pyridoxine <=> Pyridoxal. Pyridoxine + Oxygen <=> Pyridoxal + Hydrogen peroxide (R01711, EC 1.4.3.5). Catalysed by pyridoxamine 5'-phosphate oxidase: FA04_02635.
  Pyridoxine => Pyridoxine phosphate. ATP + Pyridoxine <=> ADP + Pyridoxine phosphate (R01909, EC 2.7.1.35). Catalysed by pyridoxine kinase: FA04_17595.
  Pyridoxamine phosphate => Pyridoxal phosphate. Pyridoxamine phosphate + H2O + Oxygen <=> Pyridoxal phosphate + Ammonia + Hydrogen peroxide (R00277, EC 1.4.3.5). Catalysed by pyridoxamine 5'-phosphate oxidase: FA04_02635.
  Pyridoxamine <=> Pyridoxal. Pyridoxamine + H2O + Oxygen <=> Pyridoxal + Ammonia + Hydrogen peroxide (R01710, EC 1.4.3.5). Catalysed by pyridoxamine 5'-phosphate oxidase: FA04_02635.
  Pyridoxamine => Pyridoxamine phosphate. ATP + Pyridoxamine <=> ADP + Pyridoxamine phosphate (R02493, EC 2.7.1.35). Catalysed by pyridoxine kinase: FA04_17595.
